Cardiolipin Biosynthesis CL(15:0/i-22:0/i-24:0/i-24:0) (SMP0205653)

Organism: Homo sapiens
Category: Metabolic

Summary:
Cardiolipin (CL) is an important component of the inner mitochondrial membrane where it constitutes about 20% of the total lipid composition. It is essential for the optimal function of numerous enzymes that are involved in mitochondrial energy metabolism (Wikipedia). Cardiolipin biosynthesis occurs mainly in the mitochondria, but there also exists an alternative synthesis route for CDP-diacylglycerol that takes place in the endoplasmic reticulum. This second route may supplement this pathway. All membrane-localized enzymes are coloured dark green in the image. First, dihydroxyacetone phosphate (or glycerone phosphate) from glycolysis is used by the cytosolic enzyme glycerol-3-phosphate dehydrogenase [NAD(+)] to synthesize sn-glycerol 3-phosphate. Second, the mitochondrial outer membrane enzyme glycerol-3-phosphate acyltransferase esterifies an acyl-group to the sn-1 position of sn-glycerol 3-phosphate to form 1-acyl-sn-glycerol 3-phosphate (lysophosphatidic acid or LPA). Third, the enzyme 1-acyl-sn-glycerol-3-phosphate acyltransferase converts LPA into phosphatidic acid (PA or 1,2-diacyl-sn-glycerol 3-phosphate) by esterifying an acyl-group to the sn-2 position of the glycerol backbone. PA is then transferred to the inner mitochondrial membrane to continue cardiolipin synthesis. Fourth, magnesium-dependent phosphatidate cytidylyltransferase catalyzes the conversion of PA into CDP-diacylglycerol. Fifth, CDP-diacylglycerol--glycerol-3-phosphate 3-phosphatidyltransferase synthesizes phosphatidylglycerophosphate (PGP). Sixth, phosphatidylglycerophosphatase and protein-tyrosine phosphatase dephosphorylates PGP to form phosphatidylglycerol (PG). Last, cardiolipin synthase catalyzes the synthesis of cardiolipin by transferring a phosphatidyl group from a second CDP-diacylglycerol to PG. It requires a divalent metal cation cofactor.

Reactions among these elements:
1. Dihydroxyacetone phosphate + NADH => Glycerol 3-phosphate + NAD; enzyme: Glycerol-3-phosphate dehydrogenase [NAD(+)], cytoplasmic (GPD1)
2. Pentadecanoyl-CoA + Glycerol 3-phosphate => Coenzyme A + LysoPA(15:0/0:0); enzyme: Glycerol-3-phosphate acyltransferase (GPAM), glycerol-3-phosphate acyltransferase

Proteins:
Glycerol-3-phosphate dehydrogenase [NAD(+)], cytoplasmic (GPD1, P21695); 1-Acyl-sn-glycerol-3-phosphate acyltransferase epsilon (AGPAT5, Q9NUQ2); Phosphatidate cytidylyltransferase 2 (CDS2, O95674); CDP-diacylglycerol--glycerol-3-phosphate 3-phosphatidyltransferase, mitochondrial (PGS1, Q32NB8); Phosphatidylglycerophosphatase and protein-tyrosine phosphatase 1 (PTPMT1, Q8WUK0); Cardiolipin synthase (CRLS1, Q9UJA2); Glycerol-3-phosphate acyltransferase

Genes in the diagram:
GPAM

Metabolites:
CDP-DG(i-24:0/i-24:0); Coenzyme A; Cytidine monophosphate; Cytidine triphosphate; Dihydroxyacetone phosphate; Glycerol 3-phosphate; Hydrogen Ion; Isodocosanoyl-CoA; LysoPA(15:0/0:0); NAD; NADH; Pentadecanoyl-CoA; PG(16:0/16:0); Phosphate; Pyrophosphate; Water

References:
PMID 16678169, PMID 21173190, PMID 22409430, PMID 16460752, PMID 24549054, PMID 7772607, PMID 14702039, PMID 17974005